Path2Models BMID000000140314: Aminoacyl-tRNA biosynthesis
Organism: Thermosphaera aggregans (strain DSM 11486 / M11TL)
23 reactions and 44 genes.
The model assigns no subsystems; reactions are grouped by the KEGG pathway of their KEGG reaction, so a group may be only a fragment of its pathway. Arrows are two-way because the pipeline did not curate directions.

reaction | equation | compartment | EC | gene rule | PMID
L-Cysteine:tRNA(Cys) ligase (AMP-forming) | H(+) + ATP + L-cysteine zwitterion + tRNA(Cys) ⇌ diphosphate(3-) + AMP + L-cysteinyl-tRNA(Cys) | intracellular | 6.1.1.16 | cysS [Tagg_1086] or MetaCyc_GHBI_1114_MONOMER | -
L-glutamate:tRNA(Glu) ligase (AMP-forming) | ATP + L-glutamate + tRNA(Glu) ⇌ diphosphate(3-) + AMP + L-glutamyl-tRNA(Glu) | intracellular | 6.1.1.17, 6.1.1.24 | TAGG_RS06990 [Tagg_1385] or MetaCyc_GHBI_1432_MONOMER | -
Glu-tRNA(Gln):L-glutamine amido-ligase(ADP-forming) | H2O + ATP + L-glutamine zwitterion + L-glutamyl-tRNA(Glu) ⇌ 2 H(+) + ADP + L-glutamate + Gln-tRNA(Gln) + phosphate | intracellular | 6.3.5.7 | gatD [Tagg_0159] or gatE [Tagg_0160] or MetaCyc_GHBI_167_MONOMER or MetaCyc_GHBI_168_MONOMER | -
L-Glutamine:tRNA(Gln) ligase (AMP-forming) | H(+) + diphosphate(3-) + AMP + Gln-tRNA(Gln) ⇌ ATP + L-glutamine zwitterion + tRNA(Gln) | intracellular | 6.1.1.18 | - | -
L-Glutamate:tRNA(Gln) ligase (AMP-forming) | H(+) + ATP + tRNA(Gln) + L-glutamate ⇌ diphosphate(3-) + AMP + L-glutamyl-tRNA(Glu) | intracellular | 6.1.1.24 | MetaCyc_GHBI_1432_MONOMER | -
L-Isoleucine:tRNA(Ile) ligase (AMP-forming) | H(+) + diphosphate(3-) + AMP + L-isoleucyl-tRNA(Ile) ⇌ L-isoleucine zwitterion + ATP + tRNA(Ile) | intracellular | 6.1.1.5 | ileS [Tagg_0549] or MetaCyc_GHBI_559_MONOMER | -
L-Asparagine:tRNA(Asn) ligase (AMP-forming) | H(+) + diphosphate(3-) + AMP + Asn-tRNA(Asn) ⇌ L-asparagine zwitterion + ATP + tRNA(Asn) | intracellular | 6.1.1.22 | TAGG_RS01360 [Tagg_0268] or asnS [Tagg_0660] or MetaCyc_GHBI_670_MONOMER | -
L-Histidine:tRNA(His) ligase (AMP-forming) | H(+) + diphosphate(3-) + AMP + L-histidyl-tRNA(His) ⇌ L-histidine zwitterion + ATP + tRNA(His) | intracellular | 6.1.1.21 | hisS [Tagg_0816] or MetaCyc_GHBI_827_MONOMER | -
L-Phenylalanine:tRNA(Ala) ligase (AMP-forming) | H(+) + diphosphate(3-) + AMP + L-phenylalanyl-tRNA(Phe) ⇌ ATP + tRNA(Phe) + L-phenylalanine | intracellular | 6.1.1.20 | pheS [Tagg_0293] or pheT [Tagg_0297] or MetaCyc_GHBI_302_MONOMER or MetaCyc_GHBI_306_MONOMER | -
L-Arginine:tRNA(Arg) ligase (AMP-forming) | 2 H(+) + diphosphate(3-) + AMP + Arg-tRNA(Arg) ⇌ ATP + L-argininium(1+) + tRNA(Arg) | intracellular | 6.1.1.19 | argS [Tagg_0453] or MetaCyc_GHBI_463_MONOMER | -
glycine:tRNA(Gly) ligase (AMP-forming) | H(+) + diphosphate(3-) + AMP + glycyl-tRNA(Gly) ⇌ glycine + ATP + tRNA(Gly) | intracellular | 6.1.1.14 | glyS [Tagg_1173] or MetaCyc_GHBI_1210_MONOMER | -
L-Aspartate:tRNA(Asp) ligase (AMP-forming) | ATP + L-aspartate(1-) + tRNA(Asp) ⇌ diphosphate(3-) + AMP + L-aspartyl-tRNA(Asn) | intracellular | 6.1.1.12, 6.1.1.23 | aspS [Tagg_0704] or MetaCyc_GHBI_714_MONOMER | -
L-Serine:tRNA(Ser) ligase (AMP-forming) | H(+) + diphosphate(3-) + AMP + L-seryl-tRNA(Ser) ⇌ ATP + L-serine + tRNA(Ser) | intracellular | 6.1.1.11 | serS [Tagg_0680] or MetaCyc_GHBI_690_MONOMER | -
L-serine:tRNASec ligase (AMP-forming) | H(+) + ATP + L-serine + tRNA(Sec) ⇌ diphosphate(3-) + AMP + L-seryl-tRNA(Sec) | intracellular | 6.1.1.11 | serS [Tagg_0680] or MetaCyc_GHBI_690_MONOMER | -
L-Methionine:tRNAMet ligase (AMP-forming) | H(+) + diphosphate(3-) + AMP + Met-tRNA(Met) ⇌ ATP + L-methionine zwitterion + tRNA(Met) | intracellular | 6.1.1.10 | metG [Tagg_0487] or MetaCyc_GHBI_497_MONOMER | -
L-Valine:tRNAVal ligase (AMP-forming) | H(+) + diphosphate(3-) + AMP + L-valyl-tRNA(Val) ⇌ L-valine zwitterion + ATP + tRNA(Val) | intracellular | 6.1.1.9 | TAGG_RS05010 [Tagg_1007] or MetaCyc_GHBI_1027_MONOMER | -
L-Alanine:tRNA(Ala) ligase (AMP-forming) | H(+) + diphosphate(3-) + AMP + Ala-tRNA(Ala) ⇌ ATP + L-alanine zwitterion + tRNA(Ala) | intracellular | 6.1.1.7 | alaS [Tagg_0943] or MetaCyc_GHBI_959_MONOMER | -
L-Lysine:tRNALys ligase (AMP-forming) | H(+) + ATP + L-lysinium(1+) + MNXM95609 ⇌ diphosphate(3-) + AMP + L-lysyl-tRNA(Lys) | intracellular | 6.1.1.6 | lysS [Tagg_0543] or MetaCyc_GHBI_553_MONOMER | -
L-Leucine:tRNA(Leu) ligase (AMP-forming) | H(+) + diphosphate(3-) + AMP + Leu-tRNA(Leu) ⇌ L-leucine zwitterion + ATP + tRNA(Leu) | intracellular | 6.1.1.4 | leuS [Tagg_0541] or MetaCyc_GHBI_551_MONOMER | -
L-Threonine:tRNA(Thr) ligase (AMP-forming) | H(+) + diphosphate(3-) + AMP + L-threonyl-tRNA(Thr) ⇌ L-threonine zwitterion + ATP + tRNA(Thr) | intracellular | 6.1.1.3 | TAGG_RS03780 [Tagg_0761] | -
L-Tryptophan -tRNA(Trp) ligase (AMP-forming) | H(+) + diphosphate(3-) + AMP + L-tryptophyl-tRNA(Trp) ⇌ ATP + tRNA(Trp) + L-tryptophan zwitterion | intracellular | 6.1.1.2 | TAGG_RS05335 [Tagg_1067] or MetaCyc_GHBI_1095_MONOMER | -
L-Tyrosine:tRNA(Tyr) ligase (AMP-forming) | H(+) + diphosphate(3-) + AMP + L-tyrosyl-tRNA(Tyr) ⇌ ATP + L-tyrosine zwitterion + tRNA(Tyr) | intracellular | 6.1.1.1 | TAGG_RS06190 [Tagg_1229] or MetaCyc_GHBI_1268_MONOMER | -
L-proline:tRNA(Pro) ligase (AMP-forming) | H(+) + diphosphate(3-) + AMP + L-prolyl-tRNA(Pro) ⇌ L-proline + ATP + tRNA(Pro) | intracellular | 6.1.1.15 | proS [Tagg_0074] or MetaCyc_GHBI_79_MONOMER | -